Arginine and proline metabolism in Clostridium sporogenes ATCC 15579
Subsystem of . (ModelSEED/MicrobiomeNotebooks), a genome-scale metabolic model of Clostridium sporogenes ATCC 15579. It holds 19 reactions and 34 genes.
The model file names no subsystems; reactions are grouped by the subsystem or pathway that their identifiers have in BiGG, VMH, KEGG or MetaCyc, so a group may be only a fragment of its pathway.

1. Acetyl-CoA:L-glutamate N-acetyltransferase, EC 2.3.1.1
   Acetyl-CoA + L-Glutamate => CoA + H+ + N-Acetyl-L-glutamate  (cytosol)
   Genes: IBJDOL_01510 or IBJDOL_03195 or IBJDOL_03905 or IBJDOL_04360 or IBJDOL_05975 or IBJDOL_10335 or IBJDOL_10650 or IBJDOL_10995 or IBJDOL_11935 or IBJDOL_16245

2. ATP:N-acetyl-L-glutamate 5-phosphotransferase, EC 2.7.2.8
   ATP + N-Acetyl-L-glutamate <=> ADP + n-acetylglutamyl-phosphate  (cytosol)
   Genes: IBJDOL_10925

3. L-Arginine iminohydrolase, EC 3.5.3.6
   H2O + L-Arginine => NH3 + Citrulline  (cytosol)
   Genes: IBJDOL_00455 or IBJDOL_08560

4. N-acetyl-L-citrulline amidohydrolase, EC 3.5.1.16
   H2O + N-Acetyl-L-citrulline <=> Acetate + Citrulline  (cytosol)
   Genes: IBJDOL_17220

5. N2-Acetyl-L-ornithine amidohydrolase, EC 3.5.1.14, 3.5.1.16
   H2O + N-Acetylornithine <=> Acetate + Ornithine  (cytosol)
   Genes: IBJDOL_17220

6. L-ornithine ammonia-lyase (cyclizing; L-proline-forming), EC 4.3.1.12
   Ornithine => NH3 + L-Proline  (cytosol)
   Genes: IBJDOL_04805 or IBJDOL_12945

7. L-Proline:NADP+ 5-oxidoreductase, EC 1.5.1.2
   NADP + L-Proline <=> NADPH + 2 H+ + 1-Pyrroline-5-carboxylate  (cytosol)
   Genes: IBJDOL_16325

8. L-Proline:NAD+ 5-oxidoreductase, EC 1.5.1.2
   NAD + L-Proline <=> NADH + 2 H+ + 1-Pyrroline-5-carboxylate  (cytosol)
   Genes: IBJDOL_16325

9. proline racemase, EC 5.1.1.4
   L-Proline <=> D-Proline  (cytosol)
   Genes: IBJDOL_12490

10. 5-Aminopentanoate:lipoate oxidoreductase (cyclizing), EC 1.21.4.1, 1.4.1.12
   5-Aminopentanoate + Lipoate <=> D-Proline + Dihydrolipoate  (cytosol)
   Genes: (IBJDOL_12450 or IBJDOL_12500 or IBJDOL_12525 or IBJDOL_12535 or IBJDOL_12555 or IBJDOL_18645) and (IBJDOL_12435 or IBJDOL_12440 or IBJDOL_12510 or IBJDOL_12515 or IBJDOL_18635) and (IBJDOL_12450 or IBJDOL_12500 or IBJDOL_12525 or IBJDOL_12535 or IBJDOL_12555 or IBJDOL_18645)

11. Carbamoyl-phosphate:L-ornithine carbamoyltransferase, EC 2.1.3.3
   Ornithine + Carbamoylphosphate => Phosphate + H+ + Citrulline  (cytosol)
   Genes: IBJDOL_13035 or IBJDOL_14465

12. L-ornithine carboxy-lyase (putrescine-forming), EC 4.1.1.17
   Ornithine + H+ => CO2 + Putrescine  (cytosol)

13. L-arginine carboxy-lyase (agmatine-forming), EC 4.1.1.19
   L-Arginine + H+ => CO2 + Agmatine  (cytosol)
   Genes: IBJDOL_15950

14. Agmatine iminohydrolase, EC 3.5.3.12
   H2O + Agmatine => NH3 + N-Carbamoylputrescine  (cytosol)
   Genes: IBJDOL_04745

15. 4-Aminobutyraldehyde:NAD+ oxidoreductase, EC 1.2.1.3
   H2O + NADP + 4-Aminobutanal => NADPH + 2 H+ + GABA  (cytosol)
   Genes: IBJDOL_05915

16. 4-aminobutanal:NAD+ 1-oxidoreductase, EC 1.2.1.-, 1.2.1.19, 1.2.1.3
   H2O + NAD + 4-Aminobutanal => NADH + 2 H+ + GABA  (cytosol)
   Genes: IBJDOL_05915

17. L-glutamate 5-semialdehyde dehydratase (spontaneous)
   L-Glutamate5-semialdehyde => H2O + H+ + 1-Pyrroline-5-carboxylate  (cytosol)

18. rxn05129
   Phosphocreatine => Phosphate + Creatinine  (cytosol)

19. L-Ornithine:2-oxo-acid aminotransferase, EC 2.6.1.13
   L-Glutamate + L-Glutamate5-semialdehyde => 2-Oxoglutarate + Ornithine  (cytosol)